One subsystem of GCF_042847175.1 (pascalaldo/bigg_models_data), a genome-scale metabolic model of an organism or community that the file does not name: 13 reactions and 27 genes.
The model file names no subsystems; reactions are grouped by the subsystem or pathway that their identifiers have in BiGG, VMH, KEGG or MetaCyc, so a group may be only a fragment of its pathway.

reaction | equation | compartment | EC | gene rule | PMID
Acetate kinase | Acetate + ATP ⇌ Acetyl phosphate + ADP | cytosol | 2.7.2.1, 2.7.2.15 | CLOINNGCF_042847175_20045 | -
Phosphotransacetylase | Acetyl-CoA + Phosphate ⇌ Acetyl phosphate + CoA | cytosol | 2.3.1.8 | CLOINNGCF_042847175_09870 | -
Lactate racemase | L-Lactate ⇌ D-Lactate | cytosol | 5.1.2.1 | CLOINNGCF_042847175_16355 | -
D-lactate dehydrogenase | D-Lactate + NAD+ ⇌ H+ + NADH + Pyruvate | cytosol | 1.1.1.28 | CLOINNGCF_042847175_10585 or CLOINNGCF_042847175_12440 | -
Pyruvate formate lyase | CoA + Pyruvate → Acetyl-CoA + Formate | cytosol | 2.3.1.54 | CLOINNGCF_042847175_17520 or CLOINNGCF_042847175_18790 or CLOINNGCF_042847175_18795 or (CLOINNGCF_042847175_00405 and CLOINNGCF_042847175_05520) or (CLOINNGCF_042847175_00410 and CLOINNGCF_042847175_05515) or (CLOINNGCF_042847175_05400 and CLOINNGCF_042847175_17515) or (CLOINNGCF_042847175_20340 and CLOINNGCF_042847175_20345) | -
Acetaldehyde dehydrogenase (acetylating) | Acetaldehyde + CoA + NAD+ ⇌ Acetyl-CoA + H+ + NADH | cytosol | 1.2.1.10 | CLOINNGCF_042847175_02515 or CLOINNGCF_042847175_09330 | -
Sodium transport out via ABC system | ATP [cytosol] + H2O [cytosol] + Sodium [cytosol] → ADP [cytosol] + H+ [cytosol] + Sodium [extracellular space] + Phosphate [cytosol] | several | 3.6.3.15, 3.6.3.7 | CLOINNGCF_042847175_18395 or (CLOINNGCF_042847175_17640 and CLOINNGCF_042847175_17645 and CLOINNGCF_042847175_17650) | -
Oxaloacetate decarboxylase | H+ + Oxaloacetate → CO2 + Pyruvate | cytosol | 1.1.1.38, 1.1.1.40, 4.1.1.3 | CLOINNGCF_042847175_08065 | -
PANO | H2O + Methylglyoxal + NAD+ → 2 H+ + NADH + Pyruvate | cytosol | - | CLOINNGCF_042847175_07650 | -
Alcohol dehydrogenase  reverse rxn  acetaldehyde   ethanol | Acetaldehyde + H+ + NADH ⇌ Ethanol + NAD+ | cytosol | 1.1.1.1, 1.1.1.71 | CLOINNGCF_042847175_09330 | -
Alcohol dehydrogenase (ethanol) | Ethanol + NAD+ ⇌ Acetaldehyde + H+ + NADH | cytosol | 1.1.1.1, 1.1.1.71 | CLOINNGCF_042847175_02515 | -
MLG | Reduced glutathione + H+ + Methylglyoxal → S-lactoyl-glutathione | cytosol | - | CLOINNGCF_042847175_06975 or CLOINNGCF_042847175_15460 | -
SLGH | H2O + S-lactoyl-glutathione → Reduced glutathione + 2 H+ + D-Lactate | cytosol | - | CLOINNGCF_042847175_11620 | -

Genes: CLOINNGCF_042847175_02515, CLOINNGCF_042847175_09330, CLOINNGCF_042847175_20045, CLOINNGCF_042847175_10585, CLOINNGCF_042847175_12440, CLOINNGCF_042847175_16355, CLOINNGCF_042847175_06975, CLOINNGCF_042847175_15460, CLOINNGCF_042847175_18395, CLOINNGCF_042847175_17640, CLOINNGCF_042847175_17645, CLOINNGCF_042847175_17650, CLOINNGCF_042847175_08065, CLOINNGCF_042847175_07650, CLOINNGCF_042847175_17520, CLOINNGCF_042847175_18790, CLOINNGCF_042847175_18795, CLOINNGCF_042847175_00405, CLOINNGCF_042847175_05520, CLOINNGCF_042847175_00410, CLOINNGCF_042847175_05515, CLOINNGCF_042847175_05400, CLOINNGCF_042847175_17515, CLOINNGCF_042847175_20340, CLOINNGCF_042847175_20345, CLOINNGCF_042847175_09870, CLOINNGCF_042847175_11620

Subsystem: Pyruvate metabolism